AGORA2 Cutibacterium acnes HL087PA3: Phenylpropanoid biosynthesis
Organism: Cutibacterium acnes HL087PA3
4 reactions and 2 genes.

1. Coniferyl aldehyde:NADP oxidoreductase (CALDHOR)
   Coniferaldehyde + H2O + NADP+ ⇌ Ferulate + 2 H+ + NADPH  (cytosol)
   Genes: WP_002524680.1 or HMPREF9581_RS08045

2. Coniferyl aldehyde:NAD oxidoreductase (CALDOR)
   Coniferaldehyde + H2O + NAD+ ⇌ Ferulate + 2 H+ + NADH  (cytosol)
   Genes: HMPREF9581_RS08045 or WP_002524680.1

3. sinapoyl aldehyde:NADP oxidoreductase (SALDOR)
   H2O + NADP+ + Sinapaldehyde ⇌ 2 H+ + NADPH + Sinapate  (cytosol)
   Genes: WP_002524680.1 or HMPREF9581_RS08045

4. sinapoyl aldehyde:NAD oxidoreductase (SPLALDOR)
   H2O + NAD+ + Sinapaldehyde ⇌ 2 H+ + NADH + Sinapate  (cytosol)
   Genes: HMPREF9581_RS08045 or WP_002524680.1

Genes: WP_002524680.1, HMPREF9581_RS08045